Citrate cycle (TCA cycle) in Desulfotalea psychrophila (strain LSv54 / DSM 12343)
Subsystem of Path2Models BMID000000140717, a genome-scale metabolic model of Desulfotalea psychrophila (strain LSv54 / DSM 12343). It holds 26 reactions and 52 genes.
The model assigns no subsystems; reactions are grouped by the KEGG pathway of their KEGG reaction, so a group may be only a fragment of its pathway. Arrows are two-way because the pipeline did not curate directions.

1. oxalosuccinate carboxy-lyase (2-oxoglutarate-forming), EC 1.1.1.41, 1.1.1.42, 4.1.1.-
   H(+) + oxalatosuccinate(3-) ⇌ CO(2) + 2-oxoglutarate  (intracellular)
   Genes: DP0778

2. 2-oxoglutarate:ferredoxin oxidoreductase (decarboxylating), EC 1.2.7.3
   2 H(+) + CO(2) + 2 reduced ferredoxin + succinyl-CoA(5-) ⇌ CoA + 2 oxidized ferredoxin + 2-oxoglutarate  (intracellular)
   Genes: DP0892 or DP2102 or DP2103 or DP2319 or DP2320 or DP2321 or DP2322 or DP0303

3. Isocitrate:NAD+ oxidoreductase (decarboxylating), EC 1.1.1.286, 1.1.1.41
   NAD(+) + isocitrate(3-) ⇌ NADH(2-) + CO(2) + 2-oxoglutarate  (intracellular)
   Genes: DP0778

4. R00621, EC 1.2.4.2
   2 H(+) + 2-oxoglutarate + Thiamine diphosphate ⇌ CO(2) + 3-Carboxy-1-hydroxypropyl-ThPP  (intracellular)
   Genes: DP0303 or DP0892 or DP2102 or DP2103 or DP2319 or DP2320 or DP2321 or DP2322

5. R03316, EC 1.2.4.2
   [Dihydrolipoyllysine-residue succinyltransferase] S-succinyldihydrolipoyllysine + Thiamine diphosphate ⇌ 3-Carboxy-1-hydroxypropyl-ThPP + Enzyme N6-(lipoyl)lysine  (intracellular)
   Genes: DP0303 or DP0892 or DP2102 or DP2103 or DP2319 or DP2320 or DP2321 or DP2322

6. R03270, EC 1.2.4.1
   H(+) + [Dihydrolipoyllysine-residue acetyltransferase] S-acetyldihydrolipoyllysine + Thiamine diphosphate ⇌ 2-Hydroxyethyl-ThPP + Enzyme N6-(lipoyl)lysine  (intracellular)
   Genes: DP2095 or DP2096 or DPPB38 or DPPB39 or DP0303 or DP2094 or DPPB40 or DP1199 or DP1200 or DP1201

7. pyruvate:thiamin diphosphate acetaldehydetransferase (decarboxylating), EC 1.2.4.1, 2.2.1.6, 4.1.1.1
   H(+) + H(+) + pyruvate + Thiamine diphosphate ⇌ CO(2) + 2-Hydroxyethyl-ThPP  (intracellular)
   Genes: DP2095 or DP2096 or DPPB38 or DPPB39 or DP2769 or DP2770 or DP0303 or DP2094 or DPPB40 or DP1199 or DP1200 or DP1201 or MetaCyc_GJW5_3243_MONOMER or MetaCyc_GJW5_3244_MONOMER or MetaCyc_GJW5_2160_MONOMER or MetaCyc_GJW5_2161_MONOMER

8. GTP:oxaloacetate carboxy-lyase (adding GTP;phosphoenolpyruvate-forming), EC 4.1.1.32
   H(+) + oxaloacetate + GTP ⇌ CO(2) + GDP(2-) + phosphoenolpyruvate  (intracellular)
   Genes: DP1093 or MetaCyc_GJW5_1126_MONOMER

9. ITP:oxaloacetate carboxy-lyase (adding ITP; phosphoenolpyruvate-forming), EC 4.1.1.32, 4.1.1.49
   H(+) + CO(2) + phosphoenolpyruvate + IDP ⇌ ITP(3-) + oxaloacetate  (intracellular)
   Genes: DP1093

10. Succinate:CoA ligase (IDP-forming), EC 6.2.1.4
   H(+) + phosphate + IDP + succinyl-CoA(5-) ⇌ CoA + succinate(2-) + ITP(3-)  (intracellular)
   Genes: DP0284 or DP0286

11. Succinate:CoA ligase (ADP-forming), EC 6.2.1.4, 6.2.1.5
   ADP + phosphate + succinyl-CoA(5-) ⇌ CoA + succinate(2-) + ATP  (intracellular)
   Genes: DP0284 or DP0286

12. Succinate:CoA ligase (GDP-forming), EC 6.2.1.4
   H(+) + CoA + succinate(2-) + GTP ⇌ GDP(2-) + phosphate + succinyl-CoA(5-)  (intracellular)
   Genes: DP0284 or DP0286

13. succinyl-CoA:enzyme N6-(dihydrolipoyl)lysine S-succinyltransferase, EC 2.3.1.61
   dihydrolipoylprotein + succinyl-CoA(5-) ⇌ CoA + [Dihydrolipoyllysine-residue succinyltransferase] S-succinyldihydrolipoyllysine  (intracellular)
   Genes: DP0303 or DP0892 or DP2102 or DP2103 or DP2319 or DP2320 or DP2321 or DP2322

14. Succinate:ubiquinone oxidoreductase, EC 1.3.5.1
   succinate(2-) + Ubiquinone ⇌ Ubiquinol + fumarate(2-)  (intracellular)
   Genes: DP2135 or DP2136 or DP2137

15. (S)-malate hydro-lyase (fumarate-forming), EC 4.2.1.2
   H2O + fumarate(2-) ⇌ (S)-malate  (intracellular)
   Genes: DP2387 or DP2952 or MetaCyc_GJW5_2454_MONOMER

16. (S)-malate:NAD+ oxidoreductase, EC 1.1.1.299, 1.1.1.37, 1.1.1.38
   H(+) + NADH(2-) + oxaloacetate ⇌ NAD(+) + (S)-malate  (intracellular)
   Genes: DP0661 or MetaCyc_GJW5_671_MONOMER

17. enzyme N6-(dihydrolipoyl)lysine:NAD+ oxidoreductase, EC 1.8.1.4
   H(+) + NADH(2-) + Enzyme N6-(lipoyl)lysine ⇌ dihydrolipoylprotein + NAD(+)  (intracellular)
   Genes: DP0303 or DP0892 or DP2102 or DP2103 or DP2319 or DP2320 or DP2321 or DP2322 or DP2094 or DP2095 or DP2096 or DPPB38 or DPPB39 or DPPB40 or DP1199 or DP1200 or DP1201

18. acetyl-CoA:enzyme N6-(dihydrolipoyl)lysine S-acetyltransferase, EC 2.3.1.12
   dihydrolipoylprotein + acetyl-CoA(4-) ⇌ CoA + [Dihydrolipoyllysine-residue acetyltransferase] S-acetyldihydrolipoyllysine  (intracellular)
   Genes: DP2094 or DPPB40 or DP0303 or DP2095 or DP2096 or DPPB38 or DPPB39 or DP1199 or DP1200 or DP1201

19. acetyl-CoA:oxaloacetate C-acetyltransferase (thioester-hydrolysing), EC 2.3.3.1, 2.3.3.3, 4.1.3.7
   H2O + acetyl-CoA(4-) + oxaloacetate ⇌ H(+) + CoA + citrate  (intracellular)
   Genes: DP0394 or DP1088 or MetaCyc_GJW5_398_MONOMER or MetaCyc_GJW5_1121_MONOMER

20. citrate hydro-lyase (cis-aconitate-forming), EC 4.2.1.3, 4.2.1.4
   H2O + cis-aconitate(3-) ⇌ citrate  (intracellular)
   Genes: DP0128 or MetaCyc_GJW5_130_MONOMER

21. acetyl-CoA:oxaloacetate C-acetyltransferase [(pro-S)-carboxymethyl-forming, ADP-phosphorylating], EC 2.3.3.8, 4.1.3.6
   CoA + citrate + ATP ⇌ acetyl-CoA(4-) + oxaloacetate + ADP + phosphate  (intracellular)
   Genes: DP0394 or DP1088

22. pyruvate:ferredoxin 2-oxidoreductase (CoA-acetylating), EC 1.2.7.-, 1.2.7.1
   H(+) + CO(2) + reduced ferredoxin + acetyl-CoA(4-) ⇌ CoA + oxidized ferredoxin + pyruvate  (intracellular)
   Genes: DP1199 or DP1200 or DP1201 or DP0303 or DP0616 or DP1823 or DP2094 or DP2095 or DP2096 or DP3027 or DPPB38 or DPPB39 or DPPB40 or DP2886 or MetaCyc_GJW5_1238_MONOMER or MetaCyc_GJW5_1239_MONOMER or MetaCyc_GJW5_1240_MONOMER

23. Pyruvate:carbon-dioxide ligase (ADP-forming), EC 6.4.1.1
   pyruvate + ATP + bicarbonate ⇌ H(+) + oxaloacetate + ADP + phosphate  (intracellular)
   Genes: DP0686 or DP0687 or MetaCyc_GJW5_696_MONOMER

24. ATP:oxaloacetate carboxy-lyase (transphosphorylating;phosphoenolpyruvate-forming), EC 4.1.1.49
   CO(2) + ADP + phosphoenolpyruvate ⇌ ATP + oxaloacetate  (intracellular)
   Genes: DP1093

25. Isocitrate:NADP+ oxidoreductase, EC 1.1.1.42
   H(+) + oxalatosuccinate(3-) + NADPH ⇌ NADP(+) + isocitrate(3-)  (intracellular)
   Genes: DP0778

26. isocitrate hydro-lyase (cis-aconitate-forming), EC 4.2.1.3
   H2O + cis-aconitate(3-) ⇌ isocitrate(3-)  (intracellular)
   Genes: DP0128